Transport, Inner Membrane in Arthrobacter crystallopoietes BAB 32
Subsystem of EMBL GEMs Arthrobacter crystallopoietes BAB 32, a genome-scale metabolic model of Arthrobacter crystallopoietes BAB 32. It holds 135 reactions and 79 genes.
The model file names no subsystems; reactions are grouped by the subsystem or pathway that their identifiers have in BiGG, VMH, KEGG or MetaCyc, so a group may be only a fragment of its pathway.

- 1,2-Diacyl-sn-glycerol (didodecanoyl, n-C12:0) [periplasm] => 1,2-Diacyl-sn-glycerol (didodecanoyl, n-C12:0) [cytosol]. 1,2 diacylglycerol transport via flipping (periplasm to cytoplasm, n-C12:0), no gene assigned.
- 1,2-Diacyl-sn-glycerol (ditetradecanoyl, n-C14:0) [periplasm] => 1,2-Diacyl-sn-glycerol (ditetradecanoyl, n-C14:0) [cytosol]. 1,2 diacylglycerol transport via flipping (periplasm to cytoplasm, n-C14:0), no gene assigned.
- 1,2-Diacyl-sn-glycerol (ditetradec-7-enoyl, n-C14:1) [periplasm] => 1,2-Diacyl-sn-glycerol (ditetradec-7-enoyl, n-C14:1) [cytosol]. 1,2 diacylglycerol transport via flipping (periplasm to cytoplasm, n-C14:1), no gene assigned.
- 1,2-Diacyl-sn-glycerol (dihexadecanoyl, n-C16:0) [periplasm] => 1,2-Diacyl-sn-glycerol (dihexadecanoyl, n-C16:0) [cytosol]. 1,2 diacylglycerol transport via flipping (periplasm to cytoplasm, n-C16:0), no gene assigned.
- 1,2-Diacyl-sn-glycerol (dihexadec-9-enoyl, n-C16:1) [periplasm] => 1,2-Diacyl-sn-glycerol (dihexadec-9-enoyl, n-C16:1) [cytosol]. 1,2 diacylglycerol transport via flipping (periplasm to cytoplasm, n-C16:1), no gene assigned.
- 1,2-Diacyl-sn-glycerol (dioctadecanoyl, n-C18:0) [periplasm] => 1,2-Diacyl-sn-glycerol (dioctadecanoyl, n-C18:0) [cytosol]. 1,2 diacylglycerol transport via flipping (periplasm to cytoplasm, n-C18:0), no gene assigned.
- 1,2-Diacyl-sn-glycerol (dioctadec-11-enoyl, n-C18:1) [periplasm] => 1,2-Diacyl-sn-glycerol (dioctadec-11-enoyl, n-C18:1) [cytosol]. 1,2 diacylglycerol transport via flipping (periplasm to cytoplasm, n-C18:1), no gene assigned.
- 2-Acyl-sn-glycero-3-phosphoethanolamine (n-C12:0) [periplasm] => 2-Acyl-sn-glycero-3-phosphoethanolamine (n-C12:0) [cytosol]. 2-Acyl-sn-glycero-3-phosphoethanolamine (n-C12:0) transporter via facilitated diffusion (periplasm), no gene assigned.
- 2-Acyl-sn-glycero-3-phosphoethanolamine (n-C14:0) [periplasm] => 2-Acyl-sn-glycero-3-phosphoethanolamine (n-C14:0) [cytosol]. 2-Acyl-sn-glycero-3-phosphoethanolamine (n-C14:0) transporter via facilitated diffusion (periplasm), no gene assigned.
- 2-Acyl-sn-glycero-3-phosphoethanolamine (n-C14:1) [periplasm] => 2-Acyl-sn-glycero-3-phosphoethanolamine (n-C14:1) [cytosol]. 2-Acyl-sn-glycero-3-phosphoethanolamine (n-C14:1) transporter via facilitated diffusion (periplasm), no gene assigned.
- 2-Acyl-sn-glycero-3-phosphoethanolamine (n-C16:0) [periplasm] => 2-Acyl-sn-glycero-3-phosphoethanolamine (n-C16:0) [cytosol]. 2-Acyl-sn-glycero-3-phosphoethanolamine (n-C16:0) transporter via facilitated diffusion (periplasm), no gene assigned.
- 2-Acyl-sn-glycero-3-phosphoethanolamine (n-C16:1) [periplasm] => 2-Acyl-sn-glycero-3-phosphoethanolamine (n-C16:1) [cytosol]. 2-Acyl-sn-glycero-3-phosphoethanolamine (n-C16:1) transporter via facilitated diffusion (periplasm), no gene assigned.
- 2-Acyl-sn-glycero-3-phosphoethanolamine (n-C18:0) [periplasm] => 2-Acyl-sn-glycero-3-phosphoethanolamine (n-C18:0) [cytosol]. 2-Acyl-sn-glycero-3-phosphoethanolamine (n-C18:0) transporter via facilitated diffusion (periplasm), no gene assigned.
- 2-Acyl-sn-glycero-3-phosphoethanolamine (n-C18:1) [periplasm] => 2-Acyl-sn-glycero-3-phosphoethanolamine (n-C18:1) [cytosol]. 2-Acyl-sn-glycero-3-phosphoethanolamine (n-C18:1) transporter via facilitated diffusion (periplasm), no gene assigned.
- 2-Acyl-sn-glycero-3-phosphoglycerol (n-C16:0) [periplasm] => 2-Acyl-sn-glycero-3-phosphoglycerol (n-C16:0) [cytosol]. 2-Acyl-sn-glycero-3-phosphoglycerol (n-C16:0) transporter via facilitated diffusion (periplasm), no gene assigned.
- 2-Oxobutanoate [cytosol] + H+ [cytosol] => H+ [periplasm] + 2-Oxobutanoate [periplasm]. 2-oxobutanoate transport out via proton symport (periplasm), no gene assigned.
- H+ [periplasm] + 4-Hydroxybenzaldehyde [periplasm] => H+ [cytosol] + 4-Hydroxybenzaldehyde [cytosol]. 4-hydroxybenzoaldehyde transport in via proton symport  (periplasm), no gene assigned.
- H+ [periplasm] + 4-Hydroxyphenylacetate [periplasm] => H+ [cytosol] + 4-Hydroxyphenylacetate [cytosol]. 4 hydroxyphenylacetate transport in via proton symport periplasm, encoded by WP_005268756.1 or WP_005270681.1.
- 5-Dehydro-D-gluconate [periplasm] + H+ [periplasm] <=> 5-Dehydro-D-gluconate [cytosol] + H+ [cytosol]. 5-Dehydro-D-gluconate transport via proton symport, reversible (periplasm), encoded by WP_005268726.1.
- 4-Aminobutanoate [periplasm] + H+ [periplasm] => 4-Aminobutanoate [cytosol] + H+ [cytosol]. 4-aminobutyrate transport in via proton symport (periplasm), encoded by WP_005269085.1.
- Acetoacetate [periplasm] + H+ [periplasm] <=> Acetoacetate [cytosol] + H+ [cytosol]. Acetoacetate transport via proton symport  (periplasm), encoded by WP_005268460.1.
- Acetate [periplasm] + Sodium [periplasm] <=> Acetate [cytosol] + Sodium [cytosol]. Na+/Acetate symport (periplasm), encoded by WP_005273752.1.
- Adenine [periplasm] + H+ [periplasm] <=> Adenine [cytosol] + H+ [cytosol]. Adenine transport via proton symport (reversible) (periplasm), encoded by WP_005270810.1.
- 2-Oxoglutarate [periplasm] + H+ [periplasm] <=> 2-Oxoglutarate [cytosol] + H+ [cytosol]. 2-oxoglutarate reversible transport via symport (periplasm), encoded by WP_005266784.1.
- ATP [cytosol] + H2O [cytosol] + L-Alanine [periplasm] => ADP [cytosol] + L-Alanine [cytosol] + H+ [cytosol] + Phosphate [cytosol]. L-alanine transport via ABC system (periplasm), encoded by WP_005272351.1 and WP_005272355.1 and WP_005272360.1 and WP_005272361.1 and WP_081608605.1.
- L-Alanine [periplasm] + H+ [periplasm] => L-Alanine [cytosol] + H+ [cytosol]. L-alanine transport in via proton symport (periplasm), encoded by WP_005268484.1.
- Arsenite [cytosol] + Sodium [periplasm] => Sodium [cytosol] + Arsenite [periplasm]. Arsenite transporter via sodium antiport (periplasm), no gene assigned.
- H+ [periplasm] + Arsenate [periplasm] <=> Arsenate [cytosol] + H+ [cytosol]. Arsenate reversible transport via symport (periplasm), encoded by WP_005271389.1.
- L-Aspartate [periplasm] + H+ [periplasm] => L-Aspartate [cytosol] + H+ [cytosol]. L-aspartate transport in via proton symport (periplasm), encoded by WP_005275010.1.
- Beta-Alanine [periplasm] + H+ [periplasm] => Beta-Alanine [cytosol] + H+ [cytosol]. Beta-alanine transport in via proton symport (periplasm), encoded by WP_005268484.1.
- H+ [periplasm] + Butanol [periplasm] <=> H+ [cytosol] + Butanol [cytosol]. Butanol transport via proton symport (periplasm), no gene assigned.
- ATP [cytosol] + H2O [cytosol] + Butanesulfonate [periplasm] => ADP [cytosol] + Butanesulfonate [cytosol] + H+ [cytosol] + Phosphate [cytosol]. Butanesulfonate transport via ABC system (periplasm), encoded by WP_005267685.1 and WP_005268047.1 and WP_005270999.1.
- Butyrate (n-C4:0) [periplasm] + H+ [periplasm] <=> Butyrate (n-C4:0) [cytosol] + H+ [cytosol]. Butyrate transport via proton symport, reversible (periplasm), encoded by WP_005268460.1.
- H+ [periplasm] + Benzyl alcohol [periplasm] => H+ [cytosol] + Benzyl alcohol [cytosol]. Benzyl alcohol transport in via proton symport (periplasm), no gene assigned.
- H+ [periplasm] + Benzoate [periplasm] => H+ [cytosol] + Benzoate [cytosol]. Benzoate transport in via proton symport (periplasm), encoded by WP_005271642.1.
- ATP [cytosol] + H2O [cytosol] + Cys-Gly [periplasm] => ADP [cytosol] + Cys-Gly [cytosol] + H+ [cytosol] + Phosphate [cytosol]. L-Cysteinylglycine (Cys-Gly) transport via ABC system (periplasm), encoded by (WP_005268009.1 and WP_005268141.1 and WP_005268175.1 and WP_005270555.1 and WP_081608623.1) or (WP_005268009.1 and WP_005268175.1 and WP_005270542.1 and WP_005270555.1 and WP_081608623.1).
- Choline [periplasm] + H+ [periplasm] => Choline [cytosol] + H+ [cytosol]. Choline transport via proton symport (periplasm), encoded by WP_005269498.1.
- Citrate [periplasm] + H+ [periplasm] => Citrate [cytosol] + H+ [cytosol]. CITt kt, encoded by WP_005271125.1 or WP_005274916.1.
- CO2 [periplasm] <=> CO2 [cytosol]. CO2 transporter via diffusion (periplasm), spontaneous (no gene).
- ATP [cytosol] + H2O [cytosol] + D-Carnitine [periplasm] => ADP [cytosol] + D-Carnitine [cytosol] + H+ [cytosol] + Phosphate [cytosol]. D-carnitine transport via ABC system (periplasm), no gene assigned.
- D-Carnitine [periplasm] + H+ [periplasm] <=> D-Carnitine [cytosol] + H+ [cytosol]. D-carnitine outward transport (H+ antiport), encoded by WP_005266314.1.
- L-Carnitine [periplasm] + H+ [periplasm] <=> L-Carnitine [cytosol] + H+ [cytosol]. L-carnitine outward transport (H+ antiport), encoded by WP_005266314.1.
- ATP [cytosol] + H2O [cytosol] + Crotonobetaine [periplasm] => ADP [cytosol] + Crotonobetaine [cytosol] + H+ [cytosol] + Phosphate [cytosol]. Crotonobetaine transport via ABC system (periplasm), no gene assigned.
- Crotonobetaine [periplasm] + H+ [periplasm] <=> Crotonobetaine [cytosol] + H+ [cytosol]. Cronobetaine outward transport (H+ antiport), encoded by WP_005266314.1.
- ATP [cytosol] + H2O [cytosol] + Cu2+ [periplasm] => ADP [cytosol] + Cu2+ [cytosol] + H+ [cytosol] + Phosphate [cytosol]. Copper transport via ABC system (periplasm) (EC 3.6.3.4), encoded by WP_005267970.1 and WP_043845829.1 and WP_052510699.1.
- D-Alanine [periplasm] + H+ [periplasm] => D-Alanine [cytosol] + H+ [cytosol]. D-alanine transport in via proton symport (periplasm), encoded by WP_005268484.1.
- H+ [periplasm] + D Arabinose [cytosol] => H+ [cytosol] + D Arabinose [periplasm]. D-arabinose transport via proton antiport (periplasm), encoded by WP_005268757.1.
- H+ [periplasm] + D-Serine [periplasm] => H+ [cytosol] + D-Serine [cytosol]. D-serine transport in via proton symport (periplasm), encoded by WP_005268484.1.
- ATP [cytosol] + H2O [cytosol] + Ethanesulfonate [periplasm] => ADP [cytosol] + Ethanesulfonate [cytosol] + H+ [cytosol] + Phosphate [cytosol]. Ethanesulfonate transport via ABC system (periplasm), encoded by WP_005268351.1 and WP_005268352.1 and WP_052510713.1.
- Ethanol [periplasm] <=> Ethanol [cytosol]. Ethanol reversible transport via diffusion (periplasm), spontaneous (no gene).
- ATP [cytosol] + CoA [cytosol] + H+ [periplasm] + Isobutyrate [periplasm] => AMP [cytosol] + H+ [cytosol] + Diphosphate [cytosol] + Isobutyryl-CoA [cytosol]. Fatty-acid--CoA ligase (isobutanoate transport via vectoral Co-A coupling), no gene assigned.
- GTP [cytosol] + H2O [cytosol] + Fe2+ [periplasm] => Fe2+ [cytosol] + GDP [cytosol] + H+ [cytosol] + Phosphate [cytosol]. Iron (II) transport via ABC system (GTP) (periplasm), encoded by WP_005267926.1.
- GTP [cytosol] + H2O [cytosol] + Fe3+ [periplasm] => Fe3+ [cytosol] + GDP [cytosol] + H+ [cytosol] + Phosphate [cytosol]. Iron (III) transport via ABC system (GTP) (periplasm), encoded by WP_005267926.1.
- Enterochelin [cytosol] + H+ [periplasm] => H+ [cytosol] + Enterochelin [periplasm]. Enterochelin transport (secretion), encoded by WP_005266943.1 or WP_005268359.1.
- ATP [cytosol] + H2O [cytosol] + Sn-Glycero-3-phosphoethanolamine [periplasm] => ADP [cytosol] + Sn-Glycero-3-phosphoethanolamine [cytosol] + H+ [cytosol] + Phosphate [cytosol]. Sn-glycerol-3-phosphoethanolamine transport via ABC system (periplasm), no gene assigned.
- D-Galactose [periplasm] + H+ [periplasm] => D-Galactose [cytosol] + H+ [cytosol]. D-galactose transport in via proton symport (periplasm), encoded by WP_043847710.1.
- D-Galacturonate [periplasm] + H+ [periplasm] <=> D-Galacturonate [cytosol] + H+ [cytosol]. D-galacturonate transport via proton symport, reversible (periplasm), no gene assigned.
- D-Gluconate [periplasm] + H+ [periplasm] <=> D-Gluconate [cytosol] + H+ [cytosol]. D-gluconate transport via proton symport, reversible (periplasm), encoded by WP_005268309.1 or WP_005268726.1.
- D-Glucose [periplasm] + H+ [periplasm] => D-Glucose [cytosol] + H+ [cytosol]. D-glucose transport in via proton symport (periplasm), encoded by WP_043847710.1.
- ATP [cytosol] + H2O [cytosol] + L-Glutamine [periplasm] => ADP [cytosol] + L-Glutamine [cytosol] + H+ [cytosol] + Phosphate [cytosol]. L-glutamine transport via ABC system (periplasm) (EC 3.6.3.21), encoded by (WP_005268989.1 and WP_005269274.1) or (WP_005272351.1 and WP_005272355.1 and WP_005272360.1 and WP_005272361.1 and WP_081608605.1).
- L-Glutamate [periplasm] + H+ [periplasm] <=> L-Glutamate [cytosol] + H+ [cytosol]. L-glutamate transport via proton symport, reversible (periplasm), encoded by WP_005275010.1.
- Glycine betaine [periplasm] + H+ [periplasm] => Glycine betaine [cytosol] + H+ [cytosol]. Glycine betaine transport via proton symport (periplasm), encoded by WP_005266314.1.
- Glycolate [periplasm] + H+ [periplasm] <=> Glycolate [cytosol] + H+ [cytosol]. Glycolate transport via proton symport, reversible (periplasm), no gene assigned.
- Glycolate [periplasm] + Sodium [periplasm] => Glycolate [cytosol] + Sodium [cytosol]. Glycolate transport via sodium symport (periplasm), encoded by WP_005273752.1.
- Glycerol [cytosol] <=> Glycerol [periplasm]. Glycerol transport via channel (periplasm), spontaneous (no gene).
- Glycine [periplasm] + H+ [periplasm] => Glycine [cytosol] + H+ [cytosol]. Glycine transport in via proton symport (periplasm), encoded by WP_005268484.1.
- ATP [cytosol] + H2O [cytosol] + Reduced glutathione [periplasm] => ADP [cytosol] + Reduced glutathione [cytosol] + H+ [cytosol] + Phosphate [cytosol]. Reduced glutathione via ABC system (periplasm), encoded by WP_005267544.1 and WP_005267550.1 and WP_005268072.1 and WP_005268167.1.
- Guanine [periplasm] <=> Guanine [cytosol]. Guanine transport via diffusion (periplasm), no gene assigned.
- H2O [periplasm] <=> H2O [cytosol]. H2O transport via diffusion (periplasm), encoded by WP_005268558.1 (can also be spontaneous).
- H2 [periplasm] <=> H2 [cytosol]. Hydrogen transport diffusion (periplasm), spontaneous (no gene).
- H+ [periplasm] + Hexanoate (n-C6:0) [periplasm] <=> H+ [cytosol] + Hexanoate (n-C6:0) [cytosol]. Hexanoate transport via proton symport, reversible (periplasm), encoded by WP_005268460.1.
- ATP [cytosol] + H2O [cytosol] + L-Histidine [periplasm] => ADP [cytosol] + H+ [cytosol] + L-Histidine [cytosol] + Phosphate [cytosol]. L-histidine transport via ABC system (periplasm) (EC 3.6.3.21), encoded by (WP_005268989.1 and WP_005269274.1) or (WP_005272351.1 and WP_005272355.1 and WP_005272360.1 and WP_005272361.1 and WP_081608605.1).
- H+ [periplasm] + L-Histidine [periplasm] <=> H+ [cytosol] + L-Histidine [cytosol]. L-histidine reversible transport via proton symport (periplasm), no gene assigned.
- H+ [periplasm] + Isocitrate [periplasm] <=> H+ [cytosol] + Isocitrate [cytosol]. ICITt kt, encoded by WP_005271125.1 or WP_005274916.1.
- H+ [periplasm] + L-Idonate [periplasm] <=> H+ [cytosol] + L-Idonate [cytosol]. L-idonate transport via proton symport, reversible (periplasm) (EC 3.6.3), encoded by WP_005268726.1.
- H+ [periplasm] + L-Isoleucine [periplasm] <=> H+ [cytosol] + L-Isoleucine [cytosol]. L-isoleucine reversible transport via proton symport (periplasm), no gene assigned.
- ATP [cytosol] + H2O [cytosol] + Isethionic acid [periplasm] => ADP [cytosol] + H+ [cytosol] + Isethionic acid [cytosol] + Phosphate [cytosol]. Isethionate transport via ABC system (periplasm), encoded by (WP_005267685.1 and WP_005268047.1 and WP_005270999.1) or (WP_005268351.1 and WP_005268352.1 and WP_052510713.1).
- Lactose [cytosol] + H+ [periplasm] => H+ [cytosol] + Lactose [periplasm]. Lactose transport via proton aniport (periplasm), encoded by WP_005266563.1.
- ATP [cytosol] + H2O [cytosol] + L-Leucine [periplasm] => ADP [cytosol] + H+ [cytosol] + L-Leucine [cytosol] + Phosphate [cytosol]. L-leucine transport via ABC system (periplasm), encoded by WP_005272351.1 and WP_005272355.1 and WP_005272360.1 and WP_005272361.1 and WP_081608605.1.
- Methanol [periplasm] <=> Methanol [cytosol]. Methanol reversible transport via diffusion (periplasm), spontaneous (no gene).
- H+ [periplasm] + Mn2+ [periplasm] => H+ [cytosol] + Mn2+ [cytosol]. Manganese (Mn+2) transport in via proton symport (periplasm), encoded by WP_005268927.1 or (WP_005269316.1 and WP_043846689.1 and WP_081608548.1).
- ATP [cytosol] + H2O [cytosol] + Methanesulfonate [periplasm] => ADP [cytosol] + H+ [cytosol] + Methanesulfonate [cytosol] + Phosphate [cytosol]. Methanesulfonate transport via ABC system (periplasm), encoded by WP_005268351.1 and WP_005268352.1 and WP_052510713.1.
- M-Xylene [periplasm] <=> M-Xylene [cytosol]. XYLtpp, no gene assigned.
- Formate [cytosol] + Oxalate [periplasm] <=> Oxalate [cytosol] + Formate [periplasm]. Oxalate:Formate antiporter (periplasm), no gene assigned.
- ATP [cytosol] + H2O [cytosol] + 1,2-didodecanoyl-sn-glycerol 3-phosphate [cytosol] => ADP [cytosol] + H+ [cytosol] + Phosphate [cytosol] + 1,2-didodecanoyl-sn-glycerol 3-phosphate [periplasm]. Phosphatidate transport via ABC system (n-C12:0, periplasm), encoded by WP_005268370.1 or WP_081608646.1.
- ATP [cytosol] + H2O [cytosol] + 1,2-ditetradecanoyl-sn-glycerol 3-phosphate [cytosol] => ADP [cytosol] + H+ [cytosol] + Phosphate [cytosol] + 1,2-ditetradecanoyl-sn-glycerol 3-phosphate [periplasm]. Phosphatidate transport via ABC system (n-C14:0, periplasm), encoded by WP_005268370.1 or WP_081608646.1.
- ATP [cytosol] + H2O [cytosol] + 1,2-dihexadecanoyl-sn-glycerol 3-phosphate [cytosol] => ADP [cytosol] + H+ [cytosol] + Phosphate [cytosol] + 1,2-dihexadecanoyl-sn-glycerol 3-phosphate [periplasm]. Phosphatidate transport via ABC system (n-C16:0, periplasm), encoded by WP_005268370.1 or WP_081608646.1.
- ATP [cytosol] + H2O [cytosol] + 1,2-dihexadec-9-enoyl-sn-glycerol 3-phosphate [cytosol] => ADP [cytosol] + H+ [cytosol] + Phosphate [cytosol] + 1,2-dihexadec-9-enoyl-sn-glycerol 3-phosphate [periplasm]. Phosphatidate transport via ABC system (n-C16:1, periplasm), encoded by WP_005268370.1 or WP_081608646.1.
- ATP [cytosol] + H2O [cytosol] + 1,2-dioctadec-11-enoyl-sn-glycerol 3-phosphate [cytosol] => ADP [cytosol] + H+ [cytosol] + Phosphate [cytosol] + 1,2-dioctadec-11-enoyl-sn-glycerol 3-phosphate [periplasm]. Phosphatidate transport via ABC system (n-C18:1, periplasm), encoded by WP_005268370.1 or WP_081608646.1.
- H+ [periplasm] + Phenylacetaldehyde [periplasm] <=> H+ [cytosol] + Phenylacetaldehyde [cytosol]. Phenylacetaldehyde reversible transport via proton symport (periplasm), no gene assigned.
- ATP [cytosol] + H2O [cytosol] + Phosphatidylethanolamine (didodecanoyl, n-C12:0) [cytosol] => ADP [cytosol] + H+ [cytosol] + Phosphate [cytosol] + Phosphatidylethanolamine (didodecanoyl, n-C12:0) [periplasm]. Phosphatidylethanolamine transport via ABC system (n-C12:0, periplasm), encoded by WP_005268370.1 or WP_043845475.1 or WP_081608646.1.
- ATP [cytosol] + H2O [cytosol] + Phosphatidylethanolamine (ditetradecanoyl, n-C14:0) [cytosol] => ADP [cytosol] + H+ [cytosol] + Phosphate [cytosol] + Phosphatidylethanolamine (ditetradecanoyl, n-C14:0) [periplasm]. Phosphatidylethanolamine transport via ABC system (n-C14:0, periplasm), encoded by WP_005268370.1 or WP_081608646.1.
- ATP [cytosol] + H2O [cytosol] + Phosphatidylethanolamine (ditetradec-7-enoyl, n-C14:1) [cytosol] => ADP [cytosol] + H+ [cytosol] + Phosphate [cytosol] + Phosphatidylethanolamine (ditetradec-7-enoyl, n-C14:1) [periplasm]. Phosphatidylethanolamine transport via ABC system (n-C14:1, periplasm), encoded by WP_005268370.1 or WP_081608646.1.
- ATP [cytosol] + H2O [cytosol] + Phosphatidylethanolamine (dihexadecanoyl, n-C16:0) [cytosol] => ADP [cytosol] + H+ [cytosol] + Phosphate [cytosol] + Phosphatidylethanolamine (dihexadecanoyl, n-C16:0) [periplasm]. Phosphatidylethanolamine transport via ABC system (n-C16:0, periplasm), encoded by WP_005268370.1 or WP_043845475.1 or WP_081608646.1.
- ATP [cytosol] + H2O [cytosol] + Phosphatidylethanolamine (dihexadec-9enoyl, n-C16:1) [cytosol] => ADP [cytosol] + H+ [cytosol] + Phosphate [cytosol] + Phosphatidylethanolamine (dihexadec-9enoyl, n-C16:1) [periplasm]. Phosphatidylethanolamine transport via ABC system (n-C16:1, periplasm), encoded by WP_005268370.1 or WP_043845475.1 or WP_081608646.1.
- ATP [cytosol] + H2O [cytosol] + Phosphatidylethanolamine (dioctadecanoyl, n-C18:0) [cytosol] => ADP [cytosol] + H+ [cytosol] + Phosphate [cytosol] + Phosphatidylethanolamine (dioctadecanoyl, n-C18:0) [periplasm]. Phosphatidylethanolamine transport via ABC system (n-C18:0, periplasm), encoded by WP_005268370.1 or WP_043845475.1 or WP_081608646.1.
- ATP [cytosol] + H2O [cytosol] + Phosphatidylethanolamine (dioctadec-11-enoyl, n-C18:1) [cytosol] => ADP [cytosol] + H+ [cytosol] + Phosphate [cytosol] + Phosphatidylethanolamine (dioctadec-11-enoyl, n-C18:1) [periplasm]. Phosphatidylethanolamine transport via ABC system (n-C18:1, periplasm), encoded by WP_005268370.1 or WP_043845475.1 or WP_081608646.1.
- ATP [cytosol] + H2O [cytosol] + Phosphatidylglycerol (didodecanoyl, n-C12:0) [cytosol] => ADP [cytosol] + H+ [cytosol] + Phosphate [cytosol] + Phosphatidylglycerol (didodecanoyl, n-C12:0) [periplasm]. Phosphatidylglycerol transport via ABC system (n-C12:0, periplasm), encoded by WP_005268370.1 or WP_081608646.1.
- ATP [cytosol] + H2O [cytosol] + Phosphatidylglycerol (ditetradecanoyl, n-C14:0) [cytosol] => ADP [cytosol] + H+ [cytosol] + Phosphate [cytosol] + Phosphatidylglycerol (ditetradecanoyl, n-C14:0) [periplasm]. Phosphatidylglycerol transport via ABC system (n-C14:0, periplasm), encoded by WP_005268370.1 or WP_081608646.1.
- ATP [cytosol] + H2O [cytosol] + Phosphatidylglycerol (ditetradec-7-enoyl, n-C14:1) [cytosol] => ADP [cytosol] + H+ [cytosol] + Phosphate [cytosol] + Phosphatidylglycerol (ditetradec-7-enoyl, n-C14:1) [periplasm]. Phosphatidylglycerol transport via ABC system (n-C14:1, periplasm), encoded by WP_005268370.1 or WP_081608646.1.
- ATP [cytosol] + H2O [cytosol] + Phosphatidylglycerol (dihexadecanoyl, n-C16:0) [cytosol] => ADP [cytosol] + H+ [cytosol] + Phosphate [cytosol] + Phosphatidylglycerol (dihexadecanoyl, n-C16:0) [periplasm]. Phosphatidylglycerol transport via ABC system (n-C16:0, periplasm), encoded by WP_005268370.1 or WP_081608646.1.
- ATP [cytosol] + H2O [cytosol] + Phosphatidylglycerol (dihexadec-9-enoyl, n-C16:1) [cytosol] => ADP [cytosol] + H+ [cytosol] + Phosphate [cytosol] + Phosphatidylglycerol (dihexadec-9-enoyl, n-C16:1) [periplasm]. Phosphatidylglycerol transport via ABC system (n-C16:1, periplasm), encoded by WP_005268370.1 or WP_081608646.1.
- ATP [cytosol] + H2O [cytosol] + Phosphatidylglycerol (dioctadecanoyl, n-C18:0) [cytosol] => ADP [cytosol] + H+ [cytosol] + Phosphate [cytosol] + Phosphatidylglycerol (dioctadecanoyl, n-C18:0) [periplasm]. Phosphatidylglycerol transport via ABC system (n-C18:0, periplasm), encoded by WP_005268370.1 or WP_081608646.1.
- ATP [cytosol] + H2O [cytosol] + Phosphatidylglycerol (dioctadec-11-enoyl, n-C18:1) [cytosol] => ADP [cytosol] + H+ [cytosol] + Phosphate [cytosol] + Phosphatidylglycerol (dioctadec-11-enoyl, n-C18:1) [periplasm]. Phosphatidylglycerol transport via ABC system (n-C18:1, periplasm), encoded by WP_005268370.1 or WP_081608646.1.
- ATP [cytosol] + H2O [cytosol] + Phosphatidylglycerophosphate (dihexadecanoyl, n-C16:0) [cytosol] => ADP [cytosol] + H+ [cytosol] + Phosphate [cytosol] + Phosphatidylglycerophosphate (dihexadecanoyl, n-C16:0) [periplasm]. Phosphatidylglycerophosphate transport via ABC system (n-C16:0, periplasm), encoded by WP_005268370.1 or WP_043845475.1 or WP_081608646.1.
- ATP [cytosol] + H2O [cytosol] + Phosphatidylglycerophosphate (dioctadec-11-enoyl, n-C18:1) [cytosol] => ADP [cytosol] + H+ [cytosol] + Phosphate [cytosol] + Phosphatidylglycerophosphate (dioctadec-11-enoyl, n-C18:1) [periplasm]. Phosphatidylglycerophosphate transport via ABC system (n-C18:1, periplasm), encoded by WP_005268370.1 or WP_043845475.1 or WP_081608646.1.
- H+ [periplasm] + Propionate (n-C3:0) [periplasm] => H+ [cytosol] + Propionate (n-C3:0) [cytosol]. H+/Propionate symporter (periplasm), no gene assigned.
- H+ [periplasm] + 1-Propanol [periplasm] => H+ [cytosol] + 1-Propanol [cytosol]. Propanol transport in via proton symport (periplasm), no gene assigned.
- ATP [cytosol] + H2O [cytosol] + L-Proline [periplasm] => ADP [cytosol] + H+ [cytosol] + Phosphate [cytosol] + L-Proline [cytosol]. L-proline transport via ABC system (periplasm), encoded by WP_005272351.1 and WP_005272355.1 and WP_005272360.1 and WP_005272361.1 and WP_081608605.1.
- H+ [periplasm] + L-Proline [periplasm] <=> H+ [cytosol] + L-Proline [cytosol]. L-proline reversible transport via proton symport (periplasm), encoded by WP_005266314.1 or WP_005267883.1.
- ATP [cytosol] + H2O [cytosol] + L-Prolinylglycine [periplasm] => ADP [cytosol] + H+ [cytosol] + Phosphate [cytosol] + L-Prolinylglycine [cytosol]. L-Prolinylglycine (Pro-Gly) transport via ABC system (periplasm), encoded by (WP_005268009.1 and WP_005268141.1 and WP_005268175.1 and WP_005270555.1 and WP_081608623.1) or (WP_005268009.1 and WP_005268175.1 and WP_005270542.1 and WP_005270555.1 and WP_081608623.1).
- H+ [periplasm] + Putrescine [periplasm] => H+ [cytosol] + Putrescine [cytosol]. Putrescine transport in via proton symport, encoded by WP_005272579.1 or WP_005273952.1.
- P-methyltoluene [periplasm] <=> P-methyltoluene [cytosol]. P XYLtpp, no gene assigned.
- H+ [periplasm] + Pyruvate [periplasm] <=> H+ [cytosol] + Pyruvate [cytosol]. Pyruvate reversible transport via proton symport (periplasm), no gene assigned.
- ATP [cytosol] + H2O [cytosol] + D-Ribose [periplasm] => ADP [cytosol] + H+ [cytosol] + Phosphate [cytosol] + D-Ribose [cytosol]. D-ribose transport via ABC system (periplasm) (EC 3.6.3.17), encoded by WP_005267414.1 or (WP_005267415.1 and WP_005267910.1 and WP_005268734.1 and WP_005274201.1) or (WP_005268732.1 and WP_005268733.1 and WP_005269912.1 and WP_005274201.1).
- H+ [periplasm] + L-Serine [periplasm] <=> H+ [cytosol] + L-Serine [cytosol]. L-serine reversible transport via proton symport (periplasm), no gene assigned.
- H+ [periplasm] + Shikimate [periplasm] => H+ [cytosol] + Shikimate [cytosol]. Shikimate transport in via proton symport (periplasm), encoded by WP_005267709.1 or WP_005271112.1 or WP_081608502.1.
- Spermidine [cytosol] + H+ [periplasm] => H+ [cytosol] + Spermidine [periplasm]. Spermidine transport out via proton antiport (periplasm), encoded by WP_005267712.1.
- ATP [cytosol] + H2O [cytosol] + Taurine [periplasm] => ADP [cytosol] + H+ [cytosol] + Phosphate [cytosol] + Taurine [cytosol]. Taurine transport via ABC system (periplasm) (EC 3.6.3.36), encoded by (WP_005267685.1 and WP_005268047.1 and WP_005270999.1) or (WP_005268351.1 and WP_005268352.1 and WP_052510713.1).
- L-Threonine [cytosol] + H+ [periplasm] => H+ [cytosol] + L-Threonine [periplasm]. L-threonine efflux transport via proton antiport (periplasm), encoded by WP_005268787.1.
- Toluene [periplasm] <=> Toluene [cytosol]. Toluene transport via diffusion, no gene assigned.
- H+ [periplasm] + L-Tyrosine [periplasm] <=> H+ [cytosol] + L-Tyrosine [cytosol]. L-tyrosine reversible transport via proton symport (periplasm), encoded by WP_005267887.1.
- H+ [periplasm] + Uracil [periplasm] => H+ [cytosol] + Uracil [cytosol]. Uracil transport in via proton symport (periplasm), encoded by WP_043847767.1.
- H+ [periplasm] + L-Valine [periplasm] <=> H+ [cytosol] + L-Valine [cytosol]. L-valine reversible transport via proton symport (periplasm), no gene assigned.
- H+ [periplasm] + Vanillate [periplasm] <=> H+ [cytosol] + Vanillate [cytosol]. Vanillateproton symport transport, encoded by WP_081608645.1.
- H+ [periplasm] + Vanillin [periplasm] <=> H+ [cytosol] + Vanillin [cytosol]. Vanillinproton symport transport, encoded by WP_081608645.1.
- L-Arabinose [periplasm] + H+ [periplasm] <=> L-Arabinose [cytosol] + H+ [cytosol]. L-arabinose transport via proton symport (periplasm), no gene assigned.
- L-Arabinose [cytosol] + H+ [periplasm] => H+ [cytosol] + L-Arabinose [periplasm]. L-arabinose transport via proton antiport (periplasm), encoded by WP_005266563.1.
- ATP [cytosol] + H2O [cytosol] + L-Arginine [periplasm] => ADP [cytosol] + L-Arginine [cytosol] + H+ [cytosol] + Phosphate [cytosol]. L-arginine transport via ABC system (periplasm) (EC 3.6.3.21), encoded by WP_005268989.1 and WP_005269274.1.
- L-Arginine [cytosol] + H+ [periplasm] => H+ [cytosol] + L-Arginine [periplasm]. L-arginine transport out via proton antiport (cytoplasm to periplasm), encoded by WP_081608618.1.
- ATP [cytosol] + H2O [cytosol] + L-Lysine [periplasm] => ADP [cytosol] + H+ [cytosol] + L-Lysine [cytosol] + Phosphate [cytosol]. L-lysine transport via ABC system (periplasm) (EC 3.6.3.21), encoded by WP_005268989.1 and WP_005269274.1.
- L-Lysine [cytosol] + H+ [periplasm] => H+ [cytosol] + L-Lysine [periplasm]. L-lysine transport out via proton antiport (cytoplasm to periplasm), encoded by WP_005267714.1 or WP_081608618.1.
- H+ [periplasm] + L-Lysine [periplasm] => H+ [cytosol] + L-Lysine [cytosol]. L-lysine transport in via proton symport (periplasm), encoded by WP_005269053.1.
- H+ [periplasm] + Melibiose [periplasm] => H+ [cytosol] + Melibiose [cytosol]. Melibiose transport in via symport (periplasm), no gene assigned.
- Melibiose [cytosol] + H+ [periplasm] => H+ [cytosol] + Melibiose [periplasm]. Melibiose transport in via antiport (periplasm), encoded by WP_005266563.1.

Genes: WP_005268756.1, WP_005270681.1, WP_005268726.1, WP_005269085.1, WP_005268460.1, WP_005273752.1, WP_005270810.1, WP_005266784.1, WP_005272351.1, WP_005272355.1, WP_005272360.1, WP_005272361.1, WP_081608605.1, WP_005268484.1, WP_005266563.1, WP_005268989.1, WP_005269274.1, WP_081608618.1, WP_005271389.1, WP_005275010.1, WP_005267685.1, WP_005268047.1, WP_005270999.1, WP_005271642.1, WP_005268009.1, WP_005268141.1, WP_005268175.1, WP_005270555.1, WP_081608623.1, WP_005270542.1, WP_005269498.1, WP_005271125.1, WP_005274916.1, WP_005266314.1, WP_005267970.1, WP_043845829.1, WP_052510699.1, WP_005268757.1, WP_005268351.1, WP_005268352.1, WP_052510713.1, WP_005267926.1, WP_005266943.1, WP_005268359.1, WP_043847710.1, WP_005268309.1, WP_005267544.1, WP_005267550.1, WP_005268072.1, WP_005268167.1, WP_005268558.1, WP_005269053.1, WP_005267714.1, WP_005268927.1, WP_005269316.1, WP_043846689.1, WP_081608548.1, WP_005268370.1, WP_081608646.1, WP_043845475.1, WP_005267883.1, WP_005272579.1, WP_005273952.1, WP_005267414.1, WP_005267415.1, WP_005267910.1, WP_005268734.1, WP_005274201.1, WP_005268732.1, WP_005268733.1, WP_005269912.1, WP_005267709.1, WP_005271112.1, WP_081608502.1, WP_005267712.1, WP_005268787.1, WP_005267887.1, WP_043847767.1, WP_081608645.1